Cardiolipin Biosynthesis CL(18:1(9Z)/16:0/18:2(9Z,12Z)/20:2(11Z,14Z)) (SMP0214113)

Organism: Homo sapiens
Category: Metabolite Pathway / Metabolic

Summary:
Cardiolipin (CL) is an important component of the inner mitochondrial membrane where it constitutes about 20% of the total lipid composition. It is essential for the optimal function of numerous enzymes that are involved in mitochondrial energy metabolism (Wikipedia). Cardiolipin biosynthesis occurs mainly in the mitochondria, but there also exists an alternative synthesis route for CDP-diacylglycerol that takes place in the endoplasmic reticulum. This second route may supplement this pathway. All membrane-localized enzymes are coloured dark green in the image. First, dihydroxyacetone phosphate (or glycerone phosphate) from glycolysis is used by the cytosolic enzyme glycerol-3-phosphate dehydrogenase [NAD(+)] to synthesize sn-glycerol 3-phosphate. Second, the mitochondrial outer membrane enzyme glycerol-3-phosphate acyltransferase esterifies an acyl-group to the sn-1 position of sn-glycerol 3-phosphate to form 1-acyl-sn-glycerol 3-phosphate (lysophosphatidic acid or LPA). Third, the enzyme 1-acyl-sn-glycerol-3-phosphate acyltransferase converts LPA into phosphatidic acid (PA or 1,2-diacyl-sn-glycerol 3-phosphate) by esterifying an acyl-group to the sn-2 position of the glycerol backbone. PA is then transferred to the inner mitochondrial membrane to continue cardiolipin synthesis. Fourth, magnesium-dependent phosphatidate cytidylyltransferase catalyzes the conversion of PA into CDP-diacylglycerol. Fifth, CDP-diacylglycerol--glycerol-3-phosphate 3-phosphatidyltransferase synthesizes phosphatidylglycerophosphate (PGP). Sixth, phosphatidylglycerophosphatase and protein-tyrosine phosphatase dephosphorylates PGP to form phosphatidylglycerol (PG). Last, cardiolipin synthase catalyzes the synthesis of cardiolipin by transferring a phosphatidyl group from a second CDP-diacylglycerol to PG. It requires a divalent metal cation cofactor.

Proteins:
Glycerol-3-phosphate dehydrogenase [NAD(+)], cytoplasmic (GPD1, P21695); 1-Acyl-sn-glycerol-3-phosphate acyltransferase epsilon (AGPAT5, Q9NUQ2); Phosphatidate cytidylyltransferase 2 (CDS2, O95674); CDP-diacylglycerol--glycerol-3-phosphate 3-phosphatidyltransferase, mitochondrial (PGS1, Q32NB8); Phosphatidylglycerophosphatase and protein-tyrosine phosphatase 1 (PTPMT1, Q8WUK0); Cardiolipin synthase (CRLS1, Q9UJA2); Glycerol-3-phosphate acyltransferase

Genes in the diagram:
GPAM

Metabolites:
CDP-DG(18:1(9Z)/16:0); Coenzyme A; Cytidine monophosphate; Cytidine triphosphate; Dihydroxyacetone phosphate; Glycerol 3-phosphate; Hydrogen Ion; LysoPA(18:1(9Z)/0:0); NAD; NADH; Oleoyl-CoA; PA(18:1(9Z)/16:0); PG(16:0/16:0); PGP(18:1(9Z)/16:0); Phosphate; Pyrophosphate; Water

Reactions among these elements:
1. Cytidine triphosphate + PA(18:1(9Z)/16:0) => Pyrophosphate + CDP-DG(18:1(9Z)/16:0); catalysed by Phosphatidate cytidylyltransferase 2 (CDS2)
2. Dihydroxyacetone phosphate + NADH => Glycerol 3-phosphate + NAD; catalysed by Glycerol-3-phosphate dehydrogenase [NAD(+)], cytoplasmic (GPD1)
3. CDP-DG(18:1(9Z)/16:0) + Glycerol 3-phosphate => PGP(18:1(9Z)/16:0) + Cytidine monophosphate; catalysed by CDP-diacylglycerol--glycerol-3-phosphate 3-phosphatidyltransferase, mitochondrial (PGS1)
4. Oleoyl-CoA + Glycerol 3-phosphate => Coenzyme A + LysoPA(18:1(9Z)/0:0); catalysed by Glycerol-3-phosphate acyltransferase (GPAM), glycerol-3-phosphate acyltransferase

References:
PMID 16678169, PMID 21173190, PMID 22409430, PMID 18238778, PMID 24549054, PMID 7772607, PMID 14702039, PMID 17974005